One subsystem of ZS_bin_16_pep (JianfengLiu1/Biohydrogen_GEMs_iMeta), a genome-scale metabolic model of an organism or community that the file does not name: 7 reactions and 3 genes.
The model file names no subsystems; reactions are grouped by the subsystem or pathway that their identifiers have in BiGG, VMH, KEGG or MetaCyc, so a group may be only a fragment of its pathway.

1. Adenylate kinase (Inorganic triphosphate), EC 2.7.4.3
   AMP + Inorganic triphosphate <=> ADP + Diphosphate  (cytosol)
   Genes: ZS_bin_16_GM000159

2. CMP deaminase, EC 3.5.4.12
   CMP + H2O + H+ => Ammonium + UMP  (cytosol)

3. CTP synthase  NH3, EC 6.3.4.2
   ATP + Ammonium + UTP => ADP + CTP + 2 H+ + Phosphate  (cytosol)
   Genes: ZS_bin_16_GM000573

4. ATP deoxyguanosine 5'-phosphotransferase
   ATP + Deoxyguanosine => ADP + DGMP + H+  (cytosol)

5. Deoxyribokinase
   ATP + Deoxyribose => 2-Deoxy-D-ribose 5-phosphate + ADP + H+  (cytosol)

6. Deoxyuridine phosphorylase
   Deoxyuridine + Phosphate <=> 2-Deoxy-D-ribose 1-phosphate + Uracil  (cytosol)

7. 5-Methylcytosine aminohydrolase, EC 3.5.4.1
   5-Methylcytosine + H2O + H+ => Ammonium + Thymine  (cytosol)
   Genes: ZS_bin_16_GM000272

Subsystem: Nucleotide Metabolism